TBE6-bin-10_model_KBase_model (celawson87/reverseEcology): Fatty acid biosynthesis
Organism: an organism or community that the file does not name
26 reactions and 22 genes.
The model file names no subsystems; reactions are grouped by the subsystem or pathway that their identifiers have in BiGG, VMH, KEGG or MetaCyc, so a group may be only a fragment of its pathway.

1. Dodecanoyl acyl carrier protein malonyl CoA C acyltransferasedecarboxylating oxoacyl and enoyl reducing (rxn05324_c0), EC 1.3.1.9, 2.3.1.86
   NADH + 2 H+ + (2E)-Dodecenoyl-[acp] → NAD + Dodecanoyl-ACP  (cytosol_0)
   Genes: TBE6-bin-10.genome.CDS.4869

2. dodecanoyl acyl carrier protein malonyl acyl carrier protein C acyltransferase decarboxylating (rxn05345_c0), EC 2.3.1.179, 2.3.1.180, 2.3.1.41
   Dodecanoyl-ACP + Malonyl-acyl-carrierprotein- → CO2 + 3-oxotetradecanoyl-acp + ACP  (cytosol_0)
   Genes: (TBE6-bin-10.genome.CDS.3751) and (TBE6-bin-10.genome.CDS.3755)

3. 3R 3 Hydroxytetradecanoyl acyl carrier protein NADP oxidoreductase (rxn05342_c0), EC 1.1.1.100, 2.3.1.85, 2.3.1.86
   NADP + HMA ⇌ NADPH + 3-oxotetradecanoyl-acp  (cytosol_0)
   Genes: TBE6-bin-10.genome.CDS.4696 or TBE6-bin-10.genome.CDS.4864 or TBE6-bin-10.genome.CDS.3753 or TBE6-bin-10.genome.CDS.5261 or TBE6-bin-10.genome.CDS.3939 or TBE6-bin-10.genome.CDS.4593 or TBE6-bin-10.genome.CDS.3735 or TBE6-bin-10.genome.CDS.4860 or TBE6-bin-10.genome.CDS.4704 or TBE6-bin-10.genome.CDS.3626 or TBE6-bin-10.genome.CDS.3618

4. Acyl carrier protein acetyltransferase (rxn05458_c0)
   CoA + H+ + hexadecanoyl-acp ⇌ Palmitoyl-CoA + ACP  (cytosol_0)
   Genes: TBE6-bin-10.genome.CDS.3752

5. Malonyl CoA acyl carrier protein S malonyltransferase (rxn05465_c0), EC 2.3.1.39, 2.3.1.85, 2.3.1.86
   H+ + Malonyl-CoA + ACP ⇌ CoA + Malonyl-acyl-carrierprotein-  (cytosol_0)
   Genes: TBE6-bin-10.genome.CDS.3752

6. butyryl acyl carrier protein malonyl acyl carrier protein C acyltransferase decarboxylating (rxn05346_c0), EC 2.3.1.179, 2.3.1.180, 2.3.1.41
   Butyryl-ACP + Malonyl-acyl-carrierprotein- → CO2 + 3-Oxohexanoyl-[acp] + ACP  (cytosol_0)
   Genes: (TBE6-bin-10.genome.CDS.3751) and (TBE6-bin-10.genome.CDS.3755)

7. (3R)-3-Hydroxyhexanoyl-[acyl-carrier-protein]:NADP+ oxidoreductase (rxn05337_c0), EC 1.1.1.100, 2.3.1.85, 2.3.1.86
   NADP + D-3-Hydroxyhexanoyl-[acp] ⇌ NADPH + 3-Oxohexanoyl-[acp]  (cytosol_0)
   Genes: TBE6-bin-10.genome.CDS.4860 or TBE6-bin-10.genome.CDS.3939 or TBE6-bin-10.genome.CDS.4593 or TBE6-bin-10.genome.CDS.3735 or TBE6-bin-10.genome.CDS.5261 or TBE6-bin-10.genome.CDS.3618 or TBE6-bin-10.genome.CDS.3626 or TBE6-bin-10.genome.CDS.4704 or TBE6-bin-10.genome.CDS.4696 or TBE6-bin-10.genome.CDS.3753 or TBE6-bin-10.genome.CDS.4864

8. acetyl-CoA:[acyl-carrier-protein] S-acetyltransferase (rxn05349_c0), EC 2.3.1.179, 2.3.1.180, 2.3.1.38
   Acetyl-CoA + ACP ⇌ CoA + Acetyl-ACP  (cytosol_0)
   Genes: (TBE6-bin-10.genome.CDS.3751) and (TBE6-bin-10.genome.CDS.3755)

9. Acyl acyl carrier protein malonyl acyl carrier protein C acyltransferase decarboxylating (rxn05347_c0), EC 2.3.1.179, 2.3.1.180, 2.3.1.41
   Malonyl-acyl-carrierprotein- + Acetyl-ACP → CO2 + Acetoacetyl-ACP + ACP  (cytosol_0)
   Genes: (TBE6-bin-10.genome.CDS.3755) and (TBE6-bin-10.genome.CDS.3751)

10. (3R)-3-Hydroxybutanoyl-[acyl-carrier protein]:NADP+ oxidoreductase (rxn05339_c0), EC 1.1.1.100, 2.3.1.85, 2.3.1.86
   NADP + (R)-3-Hydroxybutanoyl-[acyl-carrier protein] ⇌ NADPH + Acetoacetyl-ACP  (cytosol_0)
   Genes: TBE6-bin-10.genome.CDS.4704 or TBE6-bin-10.genome.CDS.3626 or TBE6-bin-10.genome.CDS.3618 or TBE6-bin-10.genome.CDS.5261 or TBE6-bin-10.genome.CDS.4593 or TBE6-bin-10.genome.CDS.3735 or TBE6-bin-10.genome.CDS.3939 or TBE6-bin-10.genome.CDS.4860 or TBE6-bin-10.genome.CDS.4864 or TBE6-bin-10.genome.CDS.3753 or TBE6-bin-10.genome.CDS.4696

11. hexanoyl acyl carrier protein malonyl acyl carrier protein C acyltransferase decarboxylating (rxn05350_c0), EC 2.3.1.179, 2.3.1.180, 2.3.1.41
   H+ + Hexanoyl-ACP + Malonyl-acyl-carrierprotein- → CO2 + 3-oxooctanoyl-acp + ACP  (cytosol_0)
   Genes: (TBE6-bin-10.genome.CDS.3755) and (TBE6-bin-10.genome.CDS.3751)

12. (3R)-3-Hydroxyoctanoyl-[acyl-carrier-protein]:NADP+ oxidoreductase (rxn05341_c0), EC 1.1.1.100, 2.3.1.85, 2.3.1.86
   NADP + (R)-3-Hydroxyoctanoyl-[acyl-carrier protein] ⇌ NADPH + H+ + 3-oxooctanoyl-acp  (cytosol_0)
   Genes: TBE6-bin-10.genome.CDS.4696 or TBE6-bin-10.genome.CDS.3753 or TBE6-bin-10.genome.CDS.4864 or TBE6-bin-10.genome.CDS.5261 or TBE6-bin-10.genome.CDS.4860 or TBE6-bin-10.genome.CDS.3735 or TBE6-bin-10.genome.CDS.4593 or TBE6-bin-10.genome.CDS.3939 or TBE6-bin-10.genome.CDS.4704 or TBE6-bin-10.genome.CDS.3618 or TBE6-bin-10.genome.CDS.3626

13. Decanoyl acyl carrier protein malonyl acyl carrier protein C acyltransferase decarboxylating (rxn05348_c0), EC 2.3.1.179, 2.3.1.180, 2.3.1.41
   Decanoyl-ACP + Malonyl-acyl-carrierprotein- → CO2 + 3-oxododecanoyl-acp + ACP  (cytosol_0)
   Genes: (TBE6-bin-10.genome.CDS.3755) and (TBE6-bin-10.genome.CDS.3751)

14. (3R)-3-Hydroxydodecanoyl-[acyl-carrier-protein]:NADP+ oxidoreductase (rxn05340_c0), EC 1.1.1.100, 2.3.1.85, 2.3.1.86
   NADP + D-3-Hydroxydodecanoyl-[acp] ⇌ NADPH + 3-oxododecanoyl-acp  (cytosol_0)
   Genes: TBE6-bin-10.genome.CDS.5261 or TBE6-bin-10.genome.CDS.4593 or TBE6-bin-10.genome.CDS.3735 or TBE6-bin-10.genome.CDS.3939 or TBE6-bin-10.genome.CDS.4860 or TBE6-bin-10.genome.CDS.4704 or TBE6-bin-10.genome.CDS.3626 or TBE6-bin-10.genome.CDS.3618 or TBE6-bin-10.genome.CDS.4696 or TBE6-bin-10.genome.CDS.4864 or TBE6-bin-10.genome.CDS.3753

15. Tetradecanoyl acyl carrier protein malonyl acyl carrier protein C acyltransferase decarboxylating (rxn05344_c0), EC 2.3.1.179, 2.3.1.180, 2.3.1.41
   Myristoyl-ACP + Malonyl-acyl-carrierprotein- → CO2 + 3-oxohexadecanoyl-acp + ACP  (cytosol_0)
   Genes: (TBE6-bin-10.genome.CDS.3751) and (TBE6-bin-10.genome.CDS.3755)

16. (3R)-3-Hydroxypalmitoyl-[acyl-carrier-protein]:NADP+ oxidoreductase (rxn05336_c0), EC 1.1.1.100, 2.3.1.85, 2.3.1.86
   NADP + R-3-hydroxypalmitoyl-acyl-carrierprotein- ⇌ NADPH + 3-oxohexadecanoyl-acp  (cytosol_0)
   Genes: TBE6-bin-10.genome.CDS.3626 or TBE6-bin-10.genome.CDS.3618 or TBE6-bin-10.genome.CDS.4704 or TBE6-bin-10.genome.CDS.4593 or TBE6-bin-10.genome.CDS.3939 or TBE6-bin-10.genome.CDS.3735 or TBE6-bin-10.genome.CDS.4860 or TBE6-bin-10.genome.CDS.5261 or TBE6-bin-10.genome.CDS.4864 or TBE6-bin-10.genome.CDS.3753 or TBE6-bin-10.genome.CDS.4696

17. Octanoyl acyl carrier protein malonyl acyl carrier protein C acyltransferase decarboxylating (rxn05343_c0), EC 2.3.1.179, 2.3.1.180, 2.3.1.41
   Octanoyl-ACP + Malonyl-acyl-carrierprotein- → CO2 + 3-oxodecanoyl-acp + ACP  (cytosol_0)
   Genes: (TBE6-bin-10.genome.CDS.3751) and (TBE6-bin-10.genome.CDS.3755)

18. (3R)-3-Hydroxydecanoyl-[acyl-carrier-protein]:NADP+ oxidoreductase (rxn05338_c0), EC 1.1.1.100, 2.3.1.85, 2.3.1.86
   NADP + (R)-3-Hydroxydecanoyl-[acyl-carrier protein] ⇌ NADPH + H+ + 3-oxodecanoyl-acp  (cytosol_0)
   Genes: TBE6-bin-10.genome.CDS.4864 or TBE6-bin-10.genome.CDS.3753 or TBE6-bin-10.genome.CDS.4696 or TBE6-bin-10.genome.CDS.3626 or TBE6-bin-10.genome.CDS.3618 or TBE6-bin-10.genome.CDS.4704 or TBE6-bin-10.genome.CDS.4593 or TBE6-bin-10.genome.CDS.3939 or TBE6-bin-10.genome.CDS.3735 or TBE6-bin-10.genome.CDS.4860 or TBE6-bin-10.genome.CDS.5261

19. Decanoyl acyl carrier protein malonyl CoA C acyltransferasedecarboxylating oxoacyl and enoyl reducing (rxn05327_c0), EC 1.3.1.9, 2.3.1.86
   NADH + 2 H+ + (2E)-Decenoyl-[acp] → NAD + Decanoyl-ACP  (cytosol_0)
   Genes: TBE6-bin-10.genome.CDS.4869

20. Butyryl acyl carrier protein malonyl CoA C acyltransferasedecarboxylating oxoacyl and enoyl reducing (rxn05322_c0), EC 1.3.1.9, 2.3.1.86
   NADH + 2 H+ + But-2-enoyl-[acyl-carrier protein] → NAD + Butyryl-ACP  (cytosol_0)
   Genes: TBE6-bin-10.genome.CDS.4869

21. rxn07579 (rxn07579_c0), EC 1.3.1.-, 1.3.1.9
   NADH + H+ + (2E)-Octadecenoyl-[acp] ⇌ NAD + Stearoyl-[acyl-carrier protein]  (cytosol_0)
   Genes: TBE6-bin-10.genome.CDS.4869

22. Octanoyl acyl carrier protein malonyl CoA C acyltransferasedecarboxylating oxoacyl and enoyl reducing (rxn05325_c0), EC 1.3.1.9, 2.3.1.86
   NADH + H+ + (2E)-Octenoyl-[acp] → NAD + Octanoyl-ACP  (cytosol_0)
   Genes: TBE6-bin-10.genome.CDS.4869

23. Palmitate:CoA ligase (AMP-forming) (rxn00947_c0), EC 6.2.1.3
   ATP + CoA + Palmitate → PPi + AMP + H+ + Palmitoyl-CoA  (cytosol_0)
   Genes: TBE6-bin-10.genome.CDS.4272 or TBE6-bin-10.genome.CDS.667 or TBE6-bin-10.genome.CDS.2946 or TBE6-bin-10.genome.CDS.4614 or TBE6-bin-10.genome.CDS.3601 or TBE6-bin-10.genome.CDS.3029 or TBE6-bin-10.genome.CDS.4720

24. Hexadecanoyl acyl carrier protein malonyl CoA C acyltransferasedecarboxylating oxoacyl and enoyl reducing (rxn05328_c0), EC 1.3.1.9, 2.3.1.86
   NADH + H+ + (2E)-Hexadecenoyl-[acp] → NAD + hexadecanoyl-acp  (cytosol_0)
   Genes: TBE6-bin-10.genome.CDS.4869

25. Tetradecanoyl acyl carrier protein malonyl CoA C acyltransferasedecarboxylating oxoacyl and enoyl reducing (rxn05323_c0), EC 1.3.1.9, 2.3.1.86
   NADH + 2 H+ + (2E)-Tetradecenoyl-[acp] → NAD + Myristoyl-ACP  (cytosol_0)
   Genes: TBE6-bin-10.genome.CDS.4869

26. Hexanoyl acyl carrier protein malonyl CoA C acyltransferasedecarboxylating oxoacyl and enoyl reducing (rxn05326_c0), EC 1.3.1.9, 2.3.1.86
   NADH + H+ + (2E)-Hexenoyl-[acp] → NAD + Hexanoyl-ACP  (cytosol_0)
   Genes: TBE6-bin-10.genome.CDS.4869

Genes: TBE6-bin-10.genome.CDS.3751, TBE6-bin-10.genome.CDS.3755, TBE6-bin-10.genome.CDS.4869, TBE6-bin-10.genome.CDS.3752, TBE6-bin-10.genome.CDS.3626, TBE6-bin-10.genome.CDS.3618, TBE6-bin-10.genome.CDS.4704, TBE6-bin-10.genome.CDS.4593, TBE6-bin-10.genome.CDS.3939, TBE6-bin-10.genome.CDS.3735, TBE6-bin-10.genome.CDS.4860, TBE6-bin-10.genome.CDS.5261, TBE6-bin-10.genome.CDS.4864, TBE6-bin-10.genome.CDS.3753, TBE6-bin-10.genome.CDS.4696, TBE6-bin-10.genome.CDS.4272, TBE6-bin-10.genome.CDS.667, TBE6-bin-10.genome.CDS.2946, TBE6-bin-10.genome.CDS.4614, TBE6-bin-10.genome.CDS.3601, TBE6-bin-10.genome.CDS.3029, TBE6-bin-10.genome.CDS.4720